AraGEM (desmondlun/MOST): Lipopolysaccharide biosynthesis
Organism: Arabidopsis thaliana
6 reactions and 3 genes.

- Phosphoenolpyruvate_c + D-Arabinose 5-phosphate + H2O_c → 3-Deoxy-D-manno-octulosonate 8-phosphate + Orthophosphate_c in the cytosol. 2-dehydro-3-deoxyphosphooctonate aldolase, putative / phospho-2-dehydro-3-deoxyoctonate aldolase, putative / 3-deoxy-D-manno-octulosonic acid 8-phosphate synthetase, putative (EC 2.5.1.55), encoded by ATKDSA2.
- 3-Deoxy-D-manno-octulosonate 8-phosphate + H2O_c → 3-Deoxy-D-manno-octulosonate + Orthophosphate_c in the cytosol. 3-deoxy-manno-octulosonate-8-phosphatase (EC 3.1.3.45), no gene assigned.
- CTP_c + 3-Deoxy-D-manno-octulosonate → Pyrophosphate_c + CMP-3-deoxy-D-manno-octulosonate in the cytosol. cytidylyltransferase family (EC 2.7.7.38), encoded by CKS.
- 2,3,2'3'-Tetrakis(3-hydroxytetradecanoyl)-D-glucosaminyl-1,6-beta-D-glucosamine 1,4'-bisphosphate + CMP-3-deoxy-D-manno-octulosonate → 3-Deoxy-D-manno-octulosonyl-lipid IV(A) + CMP in the cytosol. 3-deoxy-D-manno-octulosonic acid transferase - related (EC 2.-.-.-), encoded by KDTA.
- 3-Deoxy-D-manno-octulosonyl-lipid IV(A) + CMP-3-deoxy-D-manno-octulosonate → Di[3-deoxy-D-manno-octulosonyl]-lipid IV(A) + CMP in the cytosol. 3-deoxy-D-manno-octulosonic acid transferase - related (EC 2.-.-.-), encoded by KDTA.
- (3R)-3-Hydroxytetradecanoyl-[acyl-carrier protein] + UDP-N-acetyl-D-glucosamine → Acyl-carrier protein + UDP-3-O-(3-hydroxytetradecanoyl)-N-acetylglucosamine in the cytosol. bacterial transferase hexapeptide repeat-containing protein (EC 2.3.1.129), no gene assigned.